Roseobacter-litoralis-strain-B14 (27410/27410-2020-group-project-group11_-roseobacter): ATP-driven transport
Organism: Roseobacter litoralis
4 reactions and 15 genes.
The model file names no subsystems; reactions are grouped by the subsystem or pathway that their identifiers have in BiGG, VMH, KEGG or MetaCyc, so a group may be only a fragment of its pathway.

1. L-arginine transport via ABC system, EC 3.6.3.21
   ATP [cytosol] + H2O [cytosol] + L-Arginine [extracellular space] => ADP [cytosol] + L-Arginine [cytosol] + H+ [cytosol] + Phosphate [cytosol]
   Genes: WP_187428179.1 or (WP_187429872.1 and WP_187430292.1) or (WP_187429287.1 and WP_187429383.1 and WP_187430248.1)

2. L-lysine transport via ABC system, EC 3.6.3.21
   ATP [cytosol] + H2O [cytosol] + L-Lysine [extracellular space] => ADP [cytosol] + H+ [cytosol] + L-Lysine [cytosol] + Phosphate [cytosol]
   Genes: WP_187429287.1 and WP_187429383.1 and WP_187430248.1

3. Raffinose transport via ABC system (import)
   ATP [cytosol] + H2O [cytosol] + Raffinose [extracellular space] => ADP [cytosol] + H+ [cytosol] + Phosphate [cytosol] + Raffinose [cytosol]
   Genes: WP_187428567.1

4. L-threonine transport via ABC system
   ATP [cytosol] + H2O [cytosol] + L-Threonine [extracellular space] => ADP [cytosol] + H+ [cytosol] + Phosphate [cytosol] + L-Threonine [cytosol]
   Genes: (WP_187428777.1 and WP_187430677.1 and WP_187430683.1 and WP_187431518.1) or (WP_187428780.1 and WP_187430679.1 and WP_187431506.1 and WP_187431507.1 and WP_187431518.1)

Genes: WP_187428179.1, WP_187429872.1, WP_187430292.1, WP_187429287.1, WP_187429383.1, WP_187430248.1, WP_187428567.1, WP_187428777.1, WP_187430677.1, WP_187430683.1, WP_187431518.1, WP_187428780.1, WP_187430679.1, WP_187431506.1, WP_187431507.1